One subsystem of AGORA2 Streptococcus mutans TCI 92, a genome-scale metabolic model of Streptococcus mutans TCI 92, version 2.01: 15 reactions and 14 genes.

reaction | equation | compartment | EC | gene rule | PMID
5-Hydroxy-L-Tryptophan Decarboxy-Lyase | 5-hydroxy-L-tryptophan + H+ → CO2 + Serotonin | cytosol | 4.1.1.28 | K5K_RS0103210 or WP_002263316.1 | -
5-Hydroxykynurenamine Decarboxy-Lyase | 5-hydroxykynurenine + H+ → 5-Hydroxykynurenamine + CO2 | cytosol | 4.1.1.28 | WP_002263316.1 or K5K_RS0103210 | -
Acetyl Coenzyme A C-Acetyltransferase | 2 Acetyl-CoA ⇌ Acetoacetyl-CoA + CoA | cytosol | 2.3.1.9 | - | -
anthranilate synthase | chorismate + L-glutamine → anthranilate + L-glutamate + H+ + Pyruvate | cytosol | 4.1.3.27 | K5K_RS0102390 and K5K_RS0102395 | -
anthranilate phosphoribosyltransferase | anthranilate + 5-Phospho-alpha-D-ribose 1-diphosphate → Diphosphate + N-(5-Phospho-D-ribosyl)anthranilate | cytosol | 2.4.2.18 | K5K_RS0102400 or trpD | -
phosphoribosylanthranilate isomerase | N-(5-Phospho-D-ribosyl)anthranilate ⇌ 1-(2-Carboxyphenylamino)-1-deoxy-D-ribulose 5-phosphate | cytosol | 5.3.1.24 | K5K_RS0102410 | -
indole-3-glycerol-phosphate synthase | 1-(2-Carboxyphenylamino)-1-deoxy-D-ribulose 5-phosphate + H+ → C-(3-Indolyl)-glycerol 3-phosphate + CO2 + H2O | cytosol | 4.1.1.48 | K5K_RS0102405 | -
tryptophan synthase (indoleglycerol phosphate) | C-(3-Indolyl)-glycerol 3-phosphate + L-serine → Glyceraldehyde 3-phosphate + H2O + L-tryptophan | cytosol | 4.2.1.20 | K5K_RS0102420 and K5K_RS0102415 | -
(1S,2R)-1-C-(indol-3-yl)glycerol 3-phosphate | C-(3-Indolyl)-glycerol 3-phosphate ⇌ Glyceraldehyde 3-phosphate + Indole | cytosol | 4.2.1.20 | K5K_RS0102415 and K5K_RS0102420 | -
tryptophan synthase (indole) | Indole + L-serine → H2O + L-tryptophan | cytosol | 4.2.1.122, 4.2.1.20 | K5K_RS0102415 and K5K_RS0102420 | -
L-Tryptophan Decarboxy-Lyase | H+ + L-tryptophan → CO2 + Tryptamine | cytosol | 4.1.1.28 | K5K_RS0103210 or WP_002263316.1 | -
anthranilate synthase 2 | chorismate + Ammonium → anthranilate + H2O + H+ + Pyruvate | cytosol | 4.1.3.27 | K5K_RS0102390 and K5K_RS0102395 | -
5-(2-Formylethyl)-4,6-dihydroxypicolinate: NADP+ Oxidoreductase | 5-(beta-Formylethyl)-4,6-dihydroxypicolinate + H2O + NADP+ ⇌ 5-(beta-Carboxyethyl)-4,6-dihydroxypicolinate + 2 H+ + NADPH | cytosol | - | K5K_RS0104420 or I6L88_RS04405 | -
5-(2-Formylethyl)-4,6-dihydroxypicolinate: NAD+ Oxidoreductase | 5-(beta-Formylethyl)-4,6-dihydroxypicolinate + H2O + NAD+ ⇌ 5-(beta-Carboxyethyl)-4,6-dihydroxypicolinate + 2 H+ + NADH | cytosol | - | I6L88_RS04405 or K5K_RS0104420 | -
3-Hydroxy-L-glutamate 1-carboxy-lyase | 3-Hydroxy-L-glutamate + H+ ⇌ 4-Amino-3-hydroxybutanoate + CO2 | cytosol | - | K5K_RS0100655 or WP_002263596.1 | -

Genes: K5K_RS0103210, WP_002263316.1, K5K_RS0102400, trpD, K5K_RS0102390, K5K_RS0102395, K5K_RS0104420, I6L88_RS04405, K5K_RS0100655, WP_002263596.1, K5K_RS0102405, K5K_RS0102410, K5K_RS0102420, K5K_RS0102415

Subsystem: Tryptophan metabolism